A1R12 (sirno/misosoup): Folate biosynthesis
Organism: an organism or community that the file does not name
3 reactions and 2 genes.
The model file names no subsystems; reactions are grouped by the subsystem or pathway that their identifiers have in BiGG, VMH, KEGG or MetaCyc, so a group may be only a fragment of its pathway.

reaction | equation | compartment | EC | gene rule | PMID
DHNPA_1: Dihydroneopterin aldolase | Dihydroneopterin => Glycolaldehyde + 2 Amino 4 hydroxy 6 hydroxymethyl 7 8 dihydropteridine | cytosol | - | - | -
DHPS: Dihydropteroate synthase | 4-Aminobenzoate + 2 Amino 4 hydroxy 6 hydroxymethyl 7 8 dihydropteridine => Dihydropteroate + H2O | cytosol | - | SEED_fig_6666666_304712_peg_1142 | -
PABB | Chorismate + Ammonium => 4-amino-4-deoxychorismate + H2O | cytosol | 2.6.1.85 | SEED_fig_6666666_304712_peg_1791 | -